Glycerophospholipid metabolism in Corynebacterium glutamicum ATCC 13032
Subsystem of iCW773_gpr (tibbdc/ecCGL1), a genome-scale metabolic model of Corynebacterium glutamicum ATCC 13032. It holds 41 reactions and 15 genes.
The model file names no subsystems; reactions are grouped by the subsystem or pathway that their identifiers have in BiGG, VMH, KEGG or MetaCyc, so a group may be only a fragment of its pathway.

- Dodecanoyl-ACP (n-C12:0ACP) + H+ + Phosphate => acyl carrier protein + Dodecanoly-phosphate (n-C12:0) in the cytosol. acyl-(acyl carrier protein):phosphate acyltransferase (C12:0), encoded by cg2473.
- H+ + Myristoyl-ACP (n-C14:0ACP) + Phosphate => acyl carrier protein + Tetradecanoyl-phosphate (n-C14:0) in the cytosol. acyl-(acyl carrier protein):phosphate acyltransferase (C14:0), encoded by cg2473.
- H2O + Tetradecanoyl-phosphate (n-C14:0) => 2 H+ + Phosphate + tetradecanoate (n-C14:0) in the cytosol. acylphosphatase (C14:0) (EC 3.6.1.7), encoded by CGL_RS10260 [cg2266].
- H+ + Phosphate + cis-tetradec-7-enoyl-[acyl-carrier protein] (n-C14:1) => acyl carrier protein + Tetradecanoyl-phosphate (n-C14:1) in the cytosol. acyl-(acyl carrier protein):phosphate acyltransferase (C14:1), encoded by cg2473.
- H+ + Palmitoyl-ACP (n-C16:0ACP) + Phosphate => acyl carrier protein + Hexadecanoyl-phosphate (n-C16:0) in the cytosol. acyl-(acyl carrier protein):phosphate acyltransferase (C16:0), encoded by cg2473.
- H+ + cis-hexadec-9-enoyl-[acyl-carrier protein] (n-C16:1) + Phosphate => acyl carrier protein + Hexadecanoyl-phosphate (n-C16:1) in the cytosol. acyl-(acyl carrier protein):phosphate acyltransferase (C16:1), encoded by cg2473.
- H+ + Octadecanoyl-ACP (n-C18:0ACP) + Phosphate => acyl carrier protein + Octadecanoyl-phosphate (n-C18:0) in the cytosol. acyl-(acyl carrier protein):phosphate acyltransferase (C18:0), encoded by cg2473.
- H+ + cis-octadec-11-enoyl-[acyl-carrier protein] (n-C18:1) + Phosphate => acyl carrier protein + Octadecanoyl-phosphate (n-C18:1) in the cytosol. acyl-(acyl carrier protein):phosphate acyltransferase (C18:1), encoded by cg2473.
- sn-Glycero-3-phosphoethanolamine + H2O => Ethanolamine + Glycerol 3-phosphate + H+ in the cytosol. Glycerophosphodiester phosphodiesterase (Glycerophosphoethanolamine)1 (EC 3.1.4.46), encoded by cg1572 and cg3215.
- Dodecanoyl-ACP (n-C12:0ACP) + Glycerol 3-phosphate => 1-dodecanoyl-sn-glycerol 3-phosphate + acyl carrier protein in the cytosol. glycerol-3-phosphate acyltransferase (C12:0) (EC 2.3.1.15), encoded by cg1578 or cg2472 or cg3050 or cg3163 or cg3200.
- 1-dodecanoyl-sn-glycerol 3-phosphate + Dodecanoyl-ACP (n-C12:0ACP) => acyl carrier protein + 1,2-didodecanoyl-sn-glycerol 3-phosphate in the cytosol. 1-tetradecanoyl-sn-glycerol 3-phosphate O-acyltransferase (n-C12:0) (EC 2.3.1.51), encoded by cg2398.
- CTP + H+ + 1,2-didodecanoyl-sn-glycerol 3-phosphate => CDP-1,2-didodecanoylglycerol + Diphosphate in the cytosol. CDP-diacylglycerol synthetase (n-C12:0) (EC 2.7.7.41), encoded by cg2216.
- CDP-1,2-didodecanoylglycerol + Glycerol 3-phosphate => CMP + H+ + Phosphatidylglycerophosphate (didodecanoyl, n-C12:0) in the cytosol. Phosphatidylglycerol synthase (n-C12:0) (EC 2.7.8.5), encoded by cg1878 and cg2154.
- Glycerol 3-phosphate + Myristoyl-ACP (n-C14:0ACP) => 1-tetradecanoyl-sn-glycerol 3-phosphate + acyl carrier protein in the cytosol. glycerol-3-phosphate acyltransferase (C14:0) (EC 2.3.1.15), encoded by cg1578 or cg2472 or cg3050 or cg3163 or cg3200.
- 1-tetradecanoyl-sn-glycerol 3-phosphate + Myristoyl-ACP (n-C14:0ACP) => acyl carrier protein + 1,2-ditetradecanoyl-sn-glycerol 3-phosphate in the cytosol. 1-tetradecanoyl-sn-glycerol 3-phosphate O-acyltransferase (n-C14:0) (EC 2.3.1.51), encoded by cg2398.
- CTP + H+ + 1,2-ditetradecanoyl-sn-glycerol 3-phosphate => CDP-1,2-ditetradecanoylglycerol + Diphosphate in the cytosol. CDP-diacylglycerol synthetase (n-C14:0) (EC 2.7.7.41), encoded by cg2216.
- CDP-1,2-ditetradecanoylglycerol + Glycerol 3-phosphate => CMP + H+ + Phosphatidylglycerophosphate (ditetradecanoyl, n-C14:0) in the cytosol. Phosphatidylglycerol synthase (n-C14:0) (EC 2.7.8.5), encoded by cg1878 and cg2154.
- Glycerol 3-phosphate + cis-tetradec-7-enoyl-[acyl-carrier protein] (n-C14:1) => 1-tetradec-7-enoyl-sn-glycerol 3-phosphate + acyl carrier protein in the cytosol. glycerol-3-phosphate acyltransferase (C14:1) (EC 2.3.1.15), encoded by cg1578 or cg2472 or cg3050 or cg3163 or cg3200.
- 1-tetradec-7-enoyl-sn-glycerol 3-phosphate + cis-tetradec-7-enoyl-[acyl-carrier protein] (n-C14:1) => acyl carrier protein + 1,2-ditetradec-7-enoyl-sn-glycerol 3-phosphate in the cytosol. 1-tetradec-7-enoyl-sn-glycerol 3-phosphate O-acyltransferase (n-C14:1) (EC 2.3.1.51), encoded by cg2398.
- CTP + H+ + 1,2-ditetradec-7-enoyl-sn-glycerol 3-phosphate => CDP-1,2-ditetradec-7-enoylglycerol + Diphosphate in the cytosol. CDP-diacylglycerol synthetase (n-C14:1) (EC 2.7.7.41), encoded by cg2216.
- CDP-1,2-ditetradec-7-enoylglycerol + Glycerol 3-phosphate => CMP + H+ + Phosphatidylglycerophosphate (ditetradec-7-enoyl, n-C14:1) in the cytosol. Phosphatidylglycerol synthase (n-C14:1) (EC 2.7.8.5), encoded by cg1878 and cg2154.
- Glycerol 3-phosphate + Palmitoyl-ACP (n-C16:0ACP) => 1-hexadecanoyl-sn-glycerol 3-phosphate + acyl carrier protein in the cytosol. glycerol-3-phosphate acyltransferase (C16:0) (EC 2.3.1.15), encoded by cg1578 or cg2472 or cg3050 or cg3163 or cg3200.
- 1-hexadecanoyl-sn-glycerol 3-phosphate + Palmitoyl-ACP (n-C16:0ACP) => acyl carrier protein + 1,2-dihexadecanoyl-sn-glycerol 3-phosphate in the cytosol. 1-hexadecanoyl-sn-glycerol 3-phosphate O-acyltransferase (n-C16:0) (EC 2.3.1.51), encoded by cg2398.
- CTP + H+ + 1,2-dihexadecanoyl-sn-glycerol 3-phosphate => CDP-1,2-dihexadecanoylglycerol + Diphosphate in the cytosol. CDP-diacylglycerol synthetase (n-C16:0) (EC 2.7.7.41), encoded by cg2216.
- CDP-1,2-dihexadecanoylglycerol + Glycerol 3-phosphate => CMP + H+ + Phosphatidylglycerophosphate (dihexadecanoyl, n-C16:0) in the cytosol. Phosphatidylglycerol synthase (n-C16:0) (EC 2.7.8.5), encoded by cg1878 and cg2154.
- Glycerol 3-phosphate + cis-hexadec-9-enoyl-[acyl-carrier protein] (n-C16:1) => 1-hexadec-9-enoyl-sn-glycerol 3-phosphate + acyl carrier protein in the cytosol. glycerol-3-phosphate acyltransferase (C16:1) (EC 2.3.1.15), encoded by cg1578 or cg2472 or cg3050 or cg3163 or cg3200.
- 1-hexadec-9-enoyl-sn-glycerol 3-phosphate + cis-hexadec-9-enoyl-[acyl-carrier protein] (n-C16:1) => acyl carrier protein + 1,2-dihexadec-9-enoyl-sn-glycerol 3-phosphate in the cytosol. 1-hexadec-7-enoyl-sn-glycerol 3-phosphate O-acyltransferase (n-C16:1) (EC 2.3.1.51), encoded by cg2398.
- CTP + H+ + 1,2-dihexadec-9-enoyl-sn-glycerol 3-phosphate => CDP-1,2-dihexadec-9-enoylglycerol + Diphosphate in the cytosol. CDP-diacylglycerol synthetase (n-C16:1) (EC 2.7.7.41), encoded by cg2216.
- CDP-1,2-dihexadec-9-enoylglycerol + Glycerol 3-phosphate => CMP + H+ + Phosphatidylglycerophosphate (dihexadec-9-enoyl, n-C16:1) in the cytosol. Phosphatidylglycerol synthase (n-C16:1) (EC 2.7.8.5), encoded by cg1878 and cg2154.
- Glycerol 3-phosphate + Octadecanoyl-ACP (n-C18:0ACP) => 1-octadecanoyl-sn-glycerol 3-phosphate + acyl carrier protein in the cytosol. glycerol-3-phosphate acyltransferase (C18:0) (EC 2.3.1.15), encoded by cg1578 or cg2472 or cg3050 or cg3163 or cg3200.
- 1-octadecanoyl-sn-glycerol 3-phosphate + Octadecanoyl-ACP (n-C18:0ACP) => acyl carrier protein + 1,2-dioctadecanoyl-sn-glycerol 3-phosphate in the cytosol. 1-octadecanoyl-sn-glycerol 3-phosphate O-acyltransferase (n-C18:0) (EC 2.3.1.51), encoded by cg2398.
- CTP + H+ + 1,2-dioctadecanoyl-sn-glycerol 3-phosphate => CDP-1,2-dioctadecanoylglycerol + Diphosphate in the cytosol. CDP-diacylglycerol synthetase (n-C18:0) (EC 2.7.7.41), encoded by cg2216.
- CDP-1,2-dioctadecanoylglycerol + Glycerol 3-phosphate => CMP + H+ + Phosphatidylglycerophosphate (dioctadecanoyl, n-C18:0) in the cytosol. Phosphatidylglycerol synthase (n-C18:0) (EC 2.7.8.5), encoded by cg1878 and cg2154.
- 1-octadecanoyl-sn-glycerol 3-phosphate + H2O => Glycerol 3-phosphate + H+ + octadecanoate (n-C18:0) in the cytosol. Lysophospholipase L1 (2-acylglycerophosphotidate, n-C18:0) (EC 3.1.1.5), encoded by cg0109 or cg0110.
- Glycerol 3-phosphate + cis-octadec-11-enoyl-[acyl-carrier protein] (n-C18:1) => 1-octadec-11-enoyl-sn-glycerol 3-phosphate + acyl carrier protein in the cytosol. glycerol-3-phosphate acyltransferase (C18:1) (EC 2.3.1.15), encoded by cg1578 or cg2472 or cg3050 or cg3163 or cg3200.
- 1-octadec-11-enoyl-sn-glycerol 3-phosphate + cis-octadec-11-enoyl-[acyl-carrier protein] (n-C18:1) => acyl carrier protein + 1,2-dioctadec-11-enoyl-sn-glycerol 3-phosphate in the cytosol. 1-octadec-7-enoyl-sn-glycerol 3-phosphate O-acyltransferase (n-C18:1) (EC 2.3.1.51), encoded by cg2398.
- CTP + H+ + 1,2-dioctadec-11-enoyl-sn-glycerol 3-phosphate => CDP-1,2-dioctadec-11-enoylglycerol + Diphosphate in the cytosol. CDP-diacylglycerol synthetase (n-C18:1) (EC 2.7.7.41), encoded by cg2216.
- CDP-1,2-dioctadec-11-enoylglycerol + Glycerol 3-phosphate => CMP + H+ + Phosphatidylglycerophosphate (dioctadec-11-enoyl, n-C18:1) in the cytosol. Phosphatidylglycerol synthase (n-C18:1) (EC 2.7.8.5), encoded by cg1878 and cg2154.
- Glycerophosphoserine + H2O => Glycerol 3-phosphate + H+ + L-Serine in the cytosol. Glycerophosphodiester phosphodiesterase (Glycerophosphoserine)1 (EC 3.1.4.46), encoded by cg1572 and cg3215.
- Glycerophosphoglycerol + H2O => Glycerol 3-phosphate + Glycerol + H+ in the cytosol. Glycerophosphodiester phosphodiesterase (Glycerophosphoglycerol) (EC 3.1.4.46), encoded by cg1572 and cg3215.
- sn-Glycero-3-phospho-1-inositol + H2O => Glycerol 3-phosphate + H+ + myo-Inositol in the cytosol. Glycerophosphodiester phosphodiesterase (Glycerophosphoinositol) (EC 3.1.4.46), encoded by cg1572 and cg3215.

Genes: cg2473, cg2398, CGL_RS10260, cg2216, cg1578, cg2472, cg3050, cg3163, cg3200, cg1572, cg3215, cg0109, cg0110, cg1878, cg2154